Biosynthesis of secondary metabolites - Microbacterium lushaniae (part 1 of 2)
KEGG pathway mlz01110
Organism: Microbacterium lushaniae (Prokaryotes > Bacteria > Actinomycetota > Microbacterium)
The steps and any description are KEGG's general ones. This genome's genes are matched to them by orthology.
Class: Pathway map

[Valine/isoleucine biosynthesis, pyruvate => valine / 2-oxobutanoate => isoleucine (module M00019, complete in this genome)]
Step 1: Pyruvate <=> (S)-2-Acetolactate. (S)-2-Acetolactate + CO2 <=> 2 Pyruvate (R00226, EC 2.2.1.6). Catalysed by acetolactate synthase I/II/III large subunit: F6J85_04155, F6J85_10265, F6J85_16385; acetolactate synthase I/III small subunit: ilvN (F6J85_10260).
Step 2: (S)-2-Acetolactate <=> 3-Hydroxy-3-methyl-2-oxobutanoic acid (R05071, EC 1.1.1.86). Catalysed by ketol-acid reductoisomerase: ilvC (F6J85_10255).
Step 3: 3-Hydroxy-3-methyl-2-oxobutanoic acid <=> (R)-2,3-Dihydroxy-3-methylbutanoate. (R)-2,3-Dihydroxy-3-methylbutanoate + NADP+ <=> 3-Hydroxy-3-methyl-2-oxobutanoic acid + NADPH + H+ (R04440, EC 1.1.1.86). Catalysed by ketol-acid reductoisomerase: ilvC.
- Alternative to steps 2-3: (S)-2-Acetolactate => (R)-2,3-Dihydroxy-3-methylbutanoate. (R)-2,3-Dihydroxy-3-methylbutanoate + NADP+ <=> (S)-2-Acetolactate + NADPH + H+ (R04439, EC 1.1.1.86). Catalysed by ketol-acid reductoisomerase: ilvC.
Step 4: (R)-2,3-Dihydroxy-3-methylbutanoate <=> 3-Methyl-2-oxobutanoic acid. (R)-2,3-Dihydroxy-3-methylbutanoate <=> 3-Methyl-2-oxobutanoic acid + H2O (R04441, EC 4.2.1.9). Catalysed by dihydroxy-acid dehydratase: ilvD (F6J85_10270), F6J85_15745.
Step 5: 3-Methyl-2-oxobutanoic acid <=> L-Valine. L-Valine + 2-Oxoglutarate <=> 3-Methyl-2-oxobutanoic acid + L-Glutamate (R01214, EC 2.6.1.42). Catalysed by branched-chain amino acid aminotransferase: F6J85_10215.
Step 6: New starting compound: 2-Oxobutanoate <=> (S)-2-Aceto-2-hydroxybutanoate. Pyruvate + 2-Oxobutanoate <=> (S)-2-Aceto-2-hydroxybutanoate + CO2 (R08648, EC 2.2.1.6). Catalysed by acetolactate synthase I/II/III large subunit: F6J85_04155, F6J85_10265, F6J85_16385; acetolactate synthase I/III small subunit: ilvN.
Step 7: (S)-2-Aceto-2-hydroxybutanoate <=> (R)-3-Hydroxy-3-methyl-2-oxopentanoate (R05069, EC 1.1.1.86). Catalysed by ketol-acid reductoisomerase: ilvC.
Step 8: (R)-3-Hydroxy-3-methyl-2-oxopentanoate <=> (R)-2,3-Dihydroxy-3-methylpentanoate. (R)-2,3-Dihydroxy-3-methylpentanoate + NADP+ <=> (R)-3-Hydroxy-3-methyl-2-oxopentanoate + NADPH + H+ (R05068, EC 1.1.1.86). Catalysed by ketol-acid reductoisomerase: ilvC.
Step 9: (R)-2,3-Dihydroxy-3-methylpentanoate <=> (S)-3-Methyl-2-oxopentanoic acid. (R)-2,3-Dihydroxy-3-methylpentanoate <=> (S)-3-Methyl-2-oxopentanoic acid + H2O (R05070, EC 4.2.1.9). Catalysed by dihydroxy-acid dehydratase: ilvD, F6J85_15745.
Step 10: (S)-3-Methyl-2-oxopentanoic acid <=> L-Isoleucine. L-Isoleucine + 2-Oxoglutarate <=> (S)-3-Methyl-2-oxopentanoic acid + L-Glutamate (R02199, EC 2.6.1.42). Catalysed by branched-chain amino acid aminotransferase: F6J85_10215.

[Histidine biosynthesis, PRPP => histidine (module M00026, complete in this genome)]
Step 1: 5-Phospho-alpha-D-ribose 1-diphosphate <=> 1-(5-Phospho-D-ribosyl)-ATP. 1-(5-Phospho-D-ribosyl)-ATP + Diphosphate <=> ATP + 5-Phospho-alpha-D-ribose 1-diphosphate (R01071, EC 2.4.2.17). Catalysed by ATP phosphoribosyltransferase: F6J85_08280.
Step 2: 1-(5-Phospho-D-ribosyl)-ATP <=> Phosphoribosyl-AMP. 1-(5-Phospho-D-ribosyl)-ATP + H2O <=> Phosphoribosyl-AMP + Diphosphate (R04035, EC 3.6.1.31). Catalysed by phosphoribosyl-ATP pyrophosphohydrolase: F6J85_08285.
Step 3: Phosphoribosyl-AMP <=> 5-(5-Phospho-D-ribosylaminoformimino)-1-(5-phosphoribosyl)-imidazole-4-carboxamide. Phosphoribosyl-AMP + H2O <=> 5-(5-Phospho-D-ribosylaminoformimino)-1-(5-phosphoribosyl)-imidazole-4-carboxamide (R04037, EC 3.5.4.19). Catalysed by phosphoribosyl-AMP cyclohydrolase: hisI (F6J85_08270).
Step 4: 5-(5-Phospho-D-ribosylaminoformimino)-1-(5-phosphoribosyl)-imidazole-4-carboxamide <=> N-(5'-Phospho-D-1'-ribulosylformimino)-5-amino-1-(5''-phospho-D-ribosyl)-4-imidazolecarboxamide (R04640, EC 5.3.1.16). Catalysed by phosphoribosyl isomerase A: priA (F6J85_05970).
Step 5: N-(5'-Phospho-D-1'-ribulosylformimino)-5-amino-1-(5''-phospho-D-ribosyl)-4-imidazolecarboxamide <=> D-erythro-1-(Imidazol-4-yl)glycerol 3-phosphate. N-(5'-Phospho-D-1'-ribulosylformimino)-5-amino-1-(5''-phospho-D-ribosyl)-4-imidazolecarboxamide + L-Glutamine <=> D-erythro-1-(Imidazol-4-yl)glycerol 3-phosphate + 1-(5'-Phosphoribosyl)-5-amino-4-imidazolecarboxamide + L-Glutamate (R04558, EC 4.3.2.10). Catalysed by imidazole glycerol-phosphate synthase subunit HisF: hisF (F6J85_08275); imidazole glycerol-phosphate synthase subunit HisH: hisH (F6J85_05965).
Step 6: D-erythro-1-(Imidazol-4-yl)glycerol 3-phosphate <=> 3-(Imidazol-4-yl)-2-oxopropyl phosphate. D-erythro-1-(Imidazol-4-yl)glycerol 3-phosphate <=> 3-(Imidazol-4-yl)-2-oxopropyl phosphate + H2O (R03457, EC 4.2.1.19). Catalysed by imidazoleglycerol-phosphate dehydratase: hisB (F6J85_05960).
Step 7: 3-(Imidazol-4-yl)-2-oxopropyl phosphate <=> L-Histidinol phosphate. L-Histidinol phosphate + 2-Oxoglutarate <=> 3-(Imidazol-4-yl)-2-oxopropyl phosphate + L-Glutamate (R03243, EC 2.6.1.9). Catalysed by histidinol-phosphate aminotransferase: F6J85_05955, F6J85_17350.
Step 8: L-Histidinol phosphate <=> L-Histidinol. L-Histidinol phosphate + H2O <=> L-Histidinol + Orthophosphate (R03013, EC 3.1.3.15). Catalysed by histidinol-phosphatase: F6J85_10380.
Step 9: L-Histidinol <=> L-Histidinal. L-Histidinol + NAD+ <=> L-Histidinal + NADH + H+ (R03012, EC 1.1.1.23). Catalysed by histidinol dehydrogenase: hisD (F6J85_06800).
Step 10: L-Histidinal <=> L-Histidine. L-Histidinal + H2O + NAD+ <=> L-Histidine + NADH + H+ (R01163, EC 1.1.1.23). Catalysed by histidinol dehydrogenase: hisD.

[C5 isoprenoid biosynthesis, non-mevalonate pathway (module M00096, complete in this genome)]
Step 1: D-Glyceraldehyde 3-phosphate + Pyruvate <=> 1-Deoxy-D-xylulose 5-phosphate. Pyruvate + D-Glyceraldehyde 3-phosphate <=> 1-Deoxy-D-xylulose 5-phosphate + CO2 (R05636, EC 2.2.1.7). Catalysed by 1-deoxy-D-xylulose-5-phosphate synthase: dxs (F6J85_08720).
Step 2: 1-Deoxy-D-xylulose 5-phosphate <=> 2-C-Methyl-D-erythritol 4-phosphate. 2-C-Methyl-D-erythritol 4-phosphate + NADP+ <=> 1-Deoxy-D-xylulose 5-phosphate + NADPH + H+ (R05688, EC 1.1.1.267). Catalysed by 1-deoxy-D-xylulose-5-phosphate reductoisomerase: F6J85_05555.
Step 3: 2-C-Methyl-D-erythritol 4-phosphate <=> 4-(Cytidine 5'-diphospho)-2-C-methyl-D-erythritol. 2-C-Methyl-D-erythritol 4-phosphate + CTP <=> 4-(Cytidine 5'-diphospho)-2-C-methyl-D-erythritol + Diphosphate (R05633, EC 2.7.7.60). Catalysed by 2-C-methyl-D-erythritol 4-phosphate cytidylyltransferase / 2-C-methyl-D-erythritol 2,4-cyclodiphosphate synthase: F6J85_12585.
Step 4: 4-(Cytidine 5'-diphospho)-2-C-methyl-D-erythritol <=> 2-Phospho-4-(cytidine 5'-diphospho)-2-C-methyl-D-erythritol. 4-(Cytidine 5'-diphospho)-2-C-methyl-D-erythritol + ATP <=> 2-Phospho-4-(cytidine 5'-diphospho)-2-C-methyl-D-erythritol + ADP (R05634, EC 2.7.1.148). Catalysed by 4-diphosphocytidyl-2-C-methyl-D-erythritol kinase: F6J85_11665.
Step 5: 2-Phospho-4-(cytidine 5'-diphospho)-2-C-methyl-D-erythritol <=> 2-C-Methyl-D-erythritol 2,4-cyclodiphosphate. 2-Phospho-4-(cytidine 5'-diphospho)-2-C-methyl-D-erythritol <=> 2-C-Methyl-D-erythritol 2,4-cyclodiphosphate + CMP (R05637, EC 4.6.1.12). Catalysed by 2-C-methyl-D-erythritol 4-phosphate cytidylyltransferase / 2-C-methyl-D-erythritol 2,4-cyclodiphosphate synthase: F6J85_12585.
Step 6: 2-C-Methyl-D-erythritol 2,4-cyclodiphosphate <=> 1-Hydroxy-2-methyl-2-butenyl 4-diphosphate. 2-C-Methyl-D-erythritol 2,4-cyclodiphosphate + 2 Reduced ferredoxin <=> 1-Hydroxy-2-methyl-2-butenyl 4-diphosphate + H2O + 2 Oxidized ferredoxin (R08689, EC 1.17.7.1). Catalysed by (E)-4-hydroxy-3-methylbut-2-enyl-diphosphate synthase: ispG (F6J85_05590). Alternatively: 1-Hydroxy-2-methyl-2-butenyl 4-diphosphate + H2O + Oxidized flavodoxin <=> 2-C-Methyl-D-erythritol 2,4-cyclodiphosphate + Reduced flavodoxin (R10859, EC 1.17.7.3). Catalysed by (E)-4-hydroxy-3-methylbut-2-enyl-diphosphate synthase: ispG.
Step 7: 1-Hydroxy-2-methyl-2-butenyl 4-diphosphate <=> Isopentenyl diphosphate. 1-Hydroxy-2-methyl-2-butenyl 4-diphosphate + 2 Reduced ferredoxin + 2 H+ <=> Isopentenyl diphosphate + 2 Oxidized ferredoxin + H2O (R05884, EC 1.17.7.4). Catalysed by 4-hydroxy-3-methylbut-2-en-1-yl diphosphate reductase: F6J85_11360.
Step 8: Isopentenyl diphosphate <=> Dimethylallyl diphosphate (R01123, EC 5.3.3.2). Catalysed by isopentenyl-diphosphate Delta-isomerase: F6J85_10810.

[Riboflavin biosynthesis, plants and bacteria, GTP => riboflavin/FMN/FAD (module M00125, complete in this genome)]
Step 1: GTP <=> 2,5-Diamino-6-(5-phospho-D-ribosylamino)pyrimidin-4(3H)-one. GTP + 4 H2O <=> Formate + 2,5-Diamino-6-(5-phospho-D-ribosylamino)pyrimidin-4(3H)-one + 2 Orthophosphate (R00425, EC 3.5.4.25). Catalysed by 3,4-dihydroxy 2-butanone 4-phosphate synthase / GTP cyclohydrolase II: ribA (F6J85_04350).
Step 2: 2,5-Diamino-6-(5-phospho-D-ribosylamino)pyrimidin-4(3H)-one <=> 5-Amino-6-(5'-phosphoribosylamino)uracil. 2,5-Diamino-6-(5-phospho-D-ribosylamino)pyrimidin-4(3H)-one + H2O <=> 5-Amino-6-(5'-phosphoribosylamino)uracil + Ammonia (R03459, EC 3.5.4.26). Catalysed by diaminohydroxyphosphoribosylaminopyrimidine deaminase / 5-amino-6-(5-phosphoribosylamino)uracil reductase: ribD (F6J85_04360), F6J85_12765.
Step 3: 5-Amino-6-(5'-phosphoribosylamino)uracil <=> 5-Amino-6-(5'-phospho-D-ribitylamino)uracil. 5-Amino-6-(5'-phospho-D-ribitylamino)uracil + NADP+ <=> 5-Amino-6-(5'-phosphoribosylamino)uracil + NADPH + H+ (R03458, EC 1.1.1.193). Catalysed by diaminohydroxyphosphoribosylaminopyrimidine deaminase / 5-amino-6-(5-phosphoribosylamino)uracil reductase: ribD, F6J85_12765.
Step 4: 5-Amino-6-(5'-phospho-D-ribitylamino)uracil <=> 5-Amino-6-(1-D-ribitylamino)uracil. Reaction R07280. No gene is listed for this step.
Step 5: New starting compound: D-Ribulose 5-phosphate <=> L-3,4-Dihydroxybutan-2-one 4-phosphate. D-Ribulose 5-phosphate <=> L-3,4-Dihydroxybutan-2-one 4-phosphate + Formate (R07281, EC 4.1.99.12). Catalysed by 3,4-dihydroxy 2-butanone 4-phosphate synthase / GTP cyclohydrolase II: ribA.
Step 6: 5-Amino-6-(1-D-ribitylamino)uracil + L-3,4-Dihydroxybutan-2-one 4-phosphate <=> 6,7-Dimethyl-8-(D-ribityl)lumazine. 5-Amino-6-(1-D-ribitylamino)uracil + L-3,4-Dihydroxybutan-2-one 4-phosphate <=> 6,7-Dimethyl-8-(D-ribityl)lumazine + 2 H2O + Orthophosphate (R04457, EC 2.5.1.78). Catalysed by 6,7-dimethyl-8-ribityllumazine synthase: F6J85_04345.
Step 7: 6,7-Dimethyl-8-(D-ribityl)lumazine <=> Riboflavin. 2 6,7-Dimethyl-8-(D-ribityl)lumazine <=> Riboflavin + 5-Amino-6-(1-D-ribitylamino)uracil (R00066, EC 2.5.1.9). Catalysed by riboflavin synthase: F6J85_04355.
Step 8: Riboflavin <=> FMN. ATP + Riboflavin <=> ADP + FMN (R00549, EC 2.7.1.26). Catalysed by riboflavin kinase / FMN adenylyltransferase: F6J85_05670.
Step 9: FMN <=> FAD. ATP + FMN <=> Diphosphate + FAD (R00161, EC 2.7.7.2). Catalysed by riboflavin kinase / FMN adenylyltransferase: F6J85_05670.

[Ornithine-ammonia cycle (module M00978, complete in this genome)]
Step 1: Ammonia <=> L-Glutamine. ATP + L-Glutamate + Ammonia <=> ADP + Orthophosphate + L-Glutamine (R00253, EC 6.3.1.2). Catalysed by glutamine synthetase: glnA (F6J85_08840), F6J85_08955.
Step 2: L-Glutamine <=> Carbamoyl phosphate. 2 ATP + L-Glutamine + HCO3- + H2O <=> 2 ADP + Orthophosphate + L-Glutamate + Carbamoyl phosphate (R00575, EC 6.3.5.5). Catalysed by carbamoyl-phosphate synthase large subunit: carB (F6J85_08345); carbamoyl-phosphate synthase small subunit: carA (F6J85_08350).
Step 3: Carbamoyl phosphate <=> L-Citrulline. Carbamoyl phosphate + L-Ornithine <=> Orthophosphate + L-Citrulline (R01398, EC 2.1.3.3). Catalysed by ornithine carbamoyltransferase: argF (F6J85_06060).
Step 4: L-Citrulline <=> N-(L-Arginino)succinate. ATP + L-Citrulline + L-Aspartate <=> AMP + Diphosphate + N-(L-Arginino)succinate (R01954, EC 6.3.4.5). Catalysed by argininosuccinate synthase: argG (F6J85_00305).
Step 5: N-(L-Arginino)succinate <=> L-Arginine. N-(L-Arginino)succinate <=> Fumarate + L-Arginine (R01086, EC 4.3.2.1). Catalysed by argininosuccinate lyase: argH (F6J85_06070).
Step 6: L-Arginine <=> CO2 + Ammonia. L-Arginine + 2 H2O <=> L-Ornithine + CO2 + 2 Ammonia (R13308, EC 3.5.3.27). Catalysed by arginine dihydrolase: F6J85_15845.

[Leucine biosynthesis, 2-oxoisovalerate => 2-oxoisocaproate (module M00432, complete in this genome)]
Step 1: 3-Methyl-2-oxobutanoic acid + Acetyl-CoA <=> alpha-Isopropylmalate. alpha-Isopropylmalate + CoA <=> Acetyl-CoA + 3-Methyl-2-oxobutanoic acid + H2O (R01213, EC 2.3.3.13). Catalysed by 2-isopropylmalate synthase: leuA (F6J85_09150).
Step 2: alpha-Isopropylmalate <=> (2R,3S)-3-Isopropylmalate. alpha-Isopropylmalate <=> 2-Isopropylmaleate + H2O (R03968, EC 4.2.1.33). Catalysed by 3-isopropylmalate/(R)-2-methylmalate dehydratase large subunit: leuC (F6J85_10115); 3-isopropylmalate/(R)-2-methylmalate dehydratase small subunit: leuD (F6J85_10110). Then: (2R,3S)-3-Isopropylmalate <=> 2-Isopropylmaleate + H2O (R04001, EC 4.2.1.33). Catalysed by 3-isopropylmalate/(R)-2-methylmalate dehydratase large subunit: leuC; 3-isopropylmalate/(R)-2-methylmalate dehydratase small subunit: leuD.
Step 3: (2R,3S)-3-Isopropylmalate => 4-Methyl-2-oxopentanoate. (2R,3S)-3-Isopropylmalate + NAD+ <=> (2S)-2-Isopropyl-3-oxosuccinate + NADH + H+ (R04426, EC 1.1.1.85). Catalysed by 3-isopropylmalate dehydrogenase: F6J85_10220. Then: 4-Methyl-2-oxopentanoate + CO2 <=> (2S)-2-Isopropyl-3-oxosuccinate (R01652). Non-enzymatic.

[dTDP-L-Rha biosynthesis, Glc-1P => dTDP-L-Rha (module M00793, complete in this genome)]
Step 1: D-Glucose 1-phosphate <=> dTDP-glucose. dTTP + D-Glucose 1-phosphate <=> Diphosphate + dTDP-glucose (R02328, EC 2.7.7.24). Catalysed by glucose-1-phosphate thymidylyltransferase: rfbA (F6J85_04680).
Step 2: dTDP-glucose <=> dTDP-4-oxo-6-deoxy-D-glucose. dTDP-glucose <=> dTDP-4-oxo-6-deoxy-D-glucose + H2O (R06513, EC 4.2.1.46). Catalysed by dTDP-glucose 4,6-dehydratase: rfbB (F6J85_04675).
Step 3: dTDP-4-oxo-6-deoxy-D-glucose <=> dTDP-4-dehydro-beta-L-rhamnose (R06514, EC 5.1.3.13). Catalysed by dTDP-4-dehydrorhamnose 3,5-epimerase/reductase: rfbD (F6J85_04670).
Step 4: dTDP-4-dehydro-beta-L-rhamnose <=> dTDP-L-rhamnose. dTDP-L-rhamnose + NADP+ <=> dTDP-4-dehydro-beta-L-rhamnose + NADPH + H+ (R02777, EC 1.1.1.133). Catalysed by dTDP-4-dehydrorhamnose 3,5-epimerase/reductase: rfbD.

[C10-C20 isoprenoid biosynthesis, bacteria (module M00364, complete in this genome)]
Step 1: Dimethylallyl diphosphate + Isopentenyl diphosphate <=> Geranyl diphosphate. Dimethylallyl diphosphate + Isopentenyl diphosphate <=> Diphosphate + Geranyl diphosphate (R01658, EC 2.5.1.1). Catalysed by geranylgeranyl diphosphate synthase, type I: F6J85_06680, F6J85_10815.
Step 2: Geranyl diphosphate + Isopentenyl diphosphate <=> trans,trans-Farnesyl diphosphate. Geranyl diphosphate + Isopentenyl diphosphate <=> Diphosphate + trans,trans-Farnesyl diphosphate (R02003, EC 2.5.1.10). Catalysed by geranylgeranyl diphosphate synthase, type I: F6J85_06680, F6J85_10815.
Step 3: trans,trans-Farnesyl diphosphate + Isopentenyl diphosphate <=> Geranylgeranyl diphosphate. trans,trans-Farnesyl diphosphate + Isopentenyl diphosphate <=> Diphosphate + Geranylgeranyl diphosphate (R02061, EC 2.5.1.29). Catalysed by geranylgeranyl diphosphate synthase, type I: F6J85_06680, F6J85_10815.

[Cysteine biosynthesis, serine => cysteine (module M00021, complete in this genome)]
Step 1: L-Serine <=> O-Acetyl-L-serine. L-Serine + Acetyl-CoA <=> O-Acetyl-L-serine + CoA (R00586, EC 2.3.1.30). Catalysed by serine O-acetyltransferase: cysE (F6J85_05390).
Step 2: O-Acetyl-L-serine + Hydrogen sulfide <=> L-Cysteine. O-Acetyl-L-serine + Hydrogen sulfide <=> L-Cysteine + Acetate (R00897, EC 2.5.1.47). Catalysed by cysteine synthase: cysK (F6J85_05395).

[Heme biosynthesis, plants and bacteria, glutamate => heme (module M00121, partly present)]
Step 1: L-Glutamate <=> L-Glutamyl-tRNA(Glu). tRNA(Glu) + L-Glutamate + ATP <=> L-Glutamyl-tRNA(Glu) + Diphosphate + AMP (R05578, EC 6.1.1.17). Catalysed by glutamyl-tRNA synthetase: F6J85_10190.
Step 2: L-Glutamyl-tRNA(Glu) <=> (S)-4-Amino-5-oxopentanoate. L-Glutamyl-tRNA(Glu) + NADPH + H+ <=> (S)-4-Amino-5-oxopentanoate + tRNA(Glu) + NADP+ (R04109, EC 1.2.1.70). Catalysed by glutamyl-tRNA reductase: F6J85_16220.
Step 3: (S)-4-Amino-5-oxopentanoate <=> 5-Aminolevulinate. 5-Aminolevulinate <=> (S)-4-Amino-5-oxopentanoate (R02272, EC 5.4.3.8). Catalysed by glutamate-1-semialdehyde 2,1-aminomutase: F6J85_15085, F6J85_16160.
Step 4: 5-Aminolevulinate <=> Porphobilinogen. 2 5-Aminolevulinate <=> Porphobilinogen + 2 H2O (R00036, EC 4.2.1.24). Catalysed by porphobilinogen synthase: hemB (F6J85_16165).
Step 5: Porphobilinogen <=> Hydroxymethylbilane. 4 Porphobilinogen + H2O <=> Hydroxymethylbilane + 4 Ammonia (R00084, EC 2.5.1.61). Catalysed by hydroxymethylbilane synthase: hemC (F6J85_16175).
Step 6: Hydroxymethylbilane <=> Uroporphyrinogen III. Hydroxymethylbilane <=> Uroporphyrinogen III + H2O (R03165, EC 4.2.1.75). Catalysed by uroporphyrinogen-III synthase: F6J85_16170.
Step 7: Uroporphyrinogen III <=> Coproporphyrinogen III. Uroporphyrinogen III <=> Coproporphyrinogen III + 4 CO2 (R03197, EC 4.1.1.37). Catalysed by uroporphyrinogen decarboxylase: hemE (F6J85_16205).
Step 8: Coproporphyrinogen III <=> Protoporphyrinogen IX. Reaction R03220 or R06895. No gene is listed for this step.
Step 9: Protoporphyrinogen IX <=> Protoporphyrin. Protoporphyrinogen IX + 3 Oxygen <=> Protoporphyrin + 3 Hydrogen peroxide (R03222, EC 1.3.3.4). Catalysed by protoporphyrinogen/coproporphyrinogen III oxidase: hemG (F6J85_16200).
Step 10: Protoporphyrin <=> Heme. Protoporphyrin + Fe2+ <=> Heme + 2 H+ (R00310, EC 4.98.1.1). Catalysed by protoporphyrin/coproporphyrin ferrochelatase: F6J85_09630.

[Lysine biosynthesis, DAP aminotransferase pathway, aspartate => lysine (module M00527, partly present)]
Step 1: L-Aspartate <=> 4-Phospho-L-aspartate. ATP + L-Aspartate <=> ADP + 4-Phospho-L-aspartate (R00480, EC 2.7.2.4). Catalysed by aspartate kinase: F6J85_12975.
Step 2: 4-Phospho-L-aspartate <=> L-Aspartate 4-semialdehyde. L-Aspartate 4-semialdehyde + Orthophosphate + NADP+ <=> 4-Phospho-L-aspartate + NADPH + H+ (R02291, EC 1.2.1.11). Catalysed by aspartate-semialdehyde dehydrogenase: F6J85_12970.
Step 3: L-Aspartate 4-semialdehyde <=> (2S,4S)-4-Hydroxy-2,3,4,5-tetrahydrodipicolinate. L-Aspartate 4-semialdehyde + Pyruvate <=> (2S,4S)-4-Hydroxy-2,3,4,5-tetrahydrodipicolinate + H2O (R10147, EC 4.3.3.7). Catalysed by 4-hydroxy-tetrahydrodipicolinate synthase: dapA (F6J85_05860), F6J85_08160.
Step 4: (2S,4S)-4-Hydroxy-2,3,4,5-tetrahydrodipicolinate <=> 2,3,4,5-Tetrahydrodipicolinate. 2,3,4,5-Tetrahydrodipicolinate + NAD+ + H2O <=> (2S,4S)-4-Hydroxy-2,3,4,5-tetrahydrodipicolinate + NADH + H+ (R04198, EC 1.17.1.8). Catalysed by 4-hydroxy-tetrahydrodipicolinate reductase: dapB (F6J85_05820). Alternatively: 2,3,4,5-Tetrahydrodipicolinate + NADP+ + H2O <=> (2S,4S)-4-Hydroxy-2,3,4,5-tetrahydrodipicolinate + NADPH + H+ (R04199, EC 1.17.1.8). Catalysed by 4-hydroxy-tetrahydrodipicolinate reductase: dapB.
Step 5: 2,3,4,5-Tetrahydrodipicolinate <=> LL-2,6-Diaminoheptanedioate. Reaction R07613. No gene is listed for this step.
Step 6: LL-2,6-Diaminoheptanedioate <=> meso-2,6-Diaminoheptanedioate (R02735, EC 5.1.1.7). Catalysed by diaminopimelate epimerase: F6J85_05925.
Step 7: meso-2,6-Diaminoheptanedioate <=> L-Lysine. meso-2,6-Diaminoheptanedioate <=> L-Lysine + CO2 (R00451, EC 4.1.1.20). Catalysed by diaminopimelate decarboxylase: lysA (F6J85_05355).

[Menaquinone biosynthesis, chorismate (+ polyprenyl-PP) => menaquinol (module M00116, partly present)]
Step 1: Chorismate <=> Isochorismate (R01717, EC 5.4.4.2). Catalysed by menaquinone-specific isochorismate synthase: F6J85_14090.
Step 2: Isochorismate <=> 2-Succinyl-5-enolpyruvyl-6-hydroxy-3-cyclohexene-1-carboxylate. Isochorismate + 2-Oxoglutarate <=> 2-Succinyl-5-enolpyruvyl-6-hydroxy-3-cyclohexene-1-carboxylate + CO2 (R08165, EC 2.2.1.9). Catalysed by 2-succinyl-5-enolpyruvyl-6-hydroxy-3-cyclohexene-1-carboxylate synthase: menD (F6J85_14100).
Step 3: 2-Succinyl-5-enolpyruvyl-6-hydroxy-3-cyclohexene-1-carboxylate <=> (1R,6R)-6-Hydroxy-2-succinylcyclohexa-2,4-diene-1-carboxylate. Reaction R08166. No gene is listed for this step.
Step 4: (1R,6R)-6-Hydroxy-2-succinylcyclohexa-2,4-diene-1-carboxylate <=> 2-Succinylbenzoate. 2-Succinylbenzoate + H2O <=> (1R,6R)-6-Hydroxy-2-succinylcyclohexa-2,4-diene-1-carboxylate (R04031, EC 4.2.1.113). Catalysed by o-succinylbenzoate synthase: menC (F6J85_07245), F6J85_14150.
Step 5: 2-Succinylbenzoate <=> 2-Succinylbenzoyl-CoA. ATP + 2-Succinylbenzoate + CoA <=> AMP + Diphosphate + 2-Succinylbenzoyl-CoA (R04030, EC 6.2.1.26). Catalysed by o-succinylbenzoate---CoA ligase: F6J85_14125.
Step 6: 2-Succinylbenzoyl-CoA <=> 1,4-Dihydroxy-2-naphthoyl-CoA. 2-Succinylbenzoyl-CoA <=> 1,4-Dihydroxy-2-naphthoyl-CoA + H2O (R07263, EC 4.1.3.36). Catalysed by naphthoate synthase: F6J85_14130.
Step 7: 1,4-Dihydroxy-2-naphthoyl-CoA <=> 1,4-Dihydroxy-2-naphthoate. Reaction R07262. No gene is listed for this step.
Step 8: 1,4-Dihydroxy-2-naphthoate + all-trans-Polyprenyl diphosphate <=> Demethylmenaquinol. all-trans-Polyprenyl diphosphate + 1,4-Dihydroxy-2-naphthoate <=> Demethylmenaquinol + Diphosphate + CO2 (R10757, EC 2.5.1.74). Catalysed by 1,4-dihydroxy-2-naphthoate polyprenyltransferase: F6J85_14115.
Step 9: Demethylmenaquinol <=> Menaquinol. Demethylmenaquinol + S-Adenosyl-L-methionine <=> Menaquinol + S-Adenosyl-L-homocysteine (R09736, EC 2.1.1.163). Catalysed by demethylmenaquinone methyltransferase / 2-methoxy-6-polyprenyl-1,4-benzoquinol methylase: F6J85_14080.

[Shikimate pathway, phosphoenolpyruvate + erythrose-4P => chorismate (module M00022, partly present)]
Step 1: Phosphoenolpyruvate + D-Erythrose 4-phosphate <=> 2-Dehydro-3-deoxy-D-arabino-heptonate 7-phosphate. Phosphoenolpyruvate + D-Erythrose 4-phosphate + H2O <=> 2-Dehydro-3-deoxy-D-arabino-heptonate 7-phosphate + Orthophosphate (R01826, EC 2.5.1.54). Catalysed by 3-deoxy-7-phosphoheptulonate synthase: F6J85_06660.
Step 2: 2-Dehydro-3-deoxy-D-arabino-heptonate 7-phosphate <=> 3-Dehydroquinate. 2-Dehydro-3-deoxy-D-arabino-heptonate 7-phosphate <=> 3-Dehydroquinate + Orthophosphate (R03083, EC 4.2.3.4). Catalysed by 3-dehydroquinate synthase: F6J85_08420.
Step 3: 3-Dehydroquinate <=> 3-Dehydroshikimate. 3-Dehydroquinate <=> 3-Dehydroshikimate + H2O (R03084, EC 4.2.1.10). Catalysed by 3-dehydroquinate dehydratase II: aroQ (F6J85_08395).
Step 4: 3-Dehydroshikimate <=> Shikimate. Reaction R02413. No gene is listed for this step.
Step 5: Shikimate <=> Shikimate 3-phosphate. ATP + Shikimate <=> ADP + Shikimate 3-phosphate (R02412, EC 2.7.1.71). Catalysed by shikimate kinase: F6J85_08425.
Step 6: Shikimate 3-phosphate <=> 5-O-(1-Carboxyvinyl)-3-phosphoshikimate. Phosphoenolpyruvate + Shikimate 3-phosphate <=> Orthophosphate + 5-O-(1-Carboxyvinyl)-3-phosphoshikimate (R03460, EC 2.5.1.19). Catalysed by 3-phosphoshikimate 1-carboxyvinyltransferase: aroA (F6J85_04970).
Step 7: 5-O-(1-Carboxyvinyl)-3-phosphoshikimate <=> Chorismate. 5-O-(1-Carboxyvinyl)-3-phosphoshikimate <=> Chorismate + Orthophosphate (R01714, EC 4.2.3.5). Catalysed by chorismate synthase: aroC (F6J85_08430).

[Threonine biosynthesis, aspartate => homoserine => threonine (module M00018, partly present)]
Step 1: L-Aspartate <=> 4-Phospho-L-aspartate. Reaction R00480 (F6J85_12975), as in step 1 of module M00527.
Step 2: 4-Phospho-L-aspartate <=> L-Aspartate 4-semialdehyde. Reaction R02291 (F6J85_12970), as in step 2 of module M00527.
Step 3: L-Aspartate 4-semialdehyde <=> L-Homoserine. L-Homoserine + NAD+ <=> L-Aspartate 4-semialdehyde + NADH + H+ (R01773, EC 1.1.1.3). Catalysed by homoserine dehydrogenase: F6J85_05360. Alternatively: L-Homoserine + NADP+ <=> L-Aspartate 4-semialdehyde + NADPH + H+ (R01775, EC 1.1.1.3). Catalysed by homoserine dehydrogenase: F6J85_05360.
Step 4: L-Homoserine <=> O-Phospho-L-homoserine. ATP + L-Homoserine <=> ADP + O-Phospho-L-homoserine (R01771, EC 2.7.1.39). Catalysed by homoserine kinase: F6J85_05370.
Step 5: O-Phospho-L-homoserine <=> L-Threonine. Reaction R01466. No gene is listed for this step.

[Trehalose biosynthesis, D-glucose-1P => trehalose (module M00565, partly present)]
Step 1: D-Glucose 1-phosphate <=> ADP-glucose. ATP + D-Glucose 1-phosphate <=> Diphosphate + ADP-glucose (R00948, EC 2.7.7.27). Catalysed by glucose-1-phosphate adenylyltransferase: glgC (F6J85_07580).
Step 2: ADP-glucose <=> Amylose. Reaction R02421. No gene is listed for this step.
Step 3: Amylose <=> Starch (R02110, EC 2.4.1.18). Catalysed by 1,4-alpha-glucan branching enzyme: glgB (F6J85_09825).
Step 4: Starch <=> Maltodextrin. Starch + n H2O <=> (n+1) Maltodextrin (R11261, EC 3.2.1.68). Catalysed by isoamylase: glgX (F6J85_02110).
Step 5: Maltodextrin <=> 1-alpha-D-[(1->4)-alpha-D-Glucosyl](n-1)-alpha-D-glucopyranoside (R01824, EC 5.4.99.15). Catalysed by (1->4)-alpha-D-glucan 1-alpha-D-glucosylmutase: treY (F6J85_02115).
Step 6: 1-alpha-D-[(1->4)-alpha-D-Glucosyl](n-1)-alpha-D-glucopyranoside <=> alpha,alpha-Trehalose. 1-alpha-D-[(1->4)-alpha-D-Glucosyl](n-1)-alpha-D-glucopyranoside + H2O <=> alpha,alpha-Trehalose + Maltodextrin (R11256, EC 3.2.1.141). Catalysed by maltooligosyltrehalose trehalohydrolase: treZ (F6J85_02120).

[Tryptophan biosynthesis, chorismate => tryptophan (module M00023, partly present)]
Step 1: Chorismate <=> Anthranilate. Reaction R00985 or R00986. No gene is listed for this step.
Step 2: Anthranilate <=> N-(5-Phospho-D-ribosyl)anthranilate. N-(5-Phospho-D-ribosyl)anthranilate + Diphosphate <=> Anthranilate + 5-Phospho-alpha-D-ribose 1-diphosphate (R01073, EC 2.4.2.18). Catalysed by anthranilate phosphoribosyltransferase: trpD (F6J85_06885).
Step 3: N-(5-Phospho-D-ribosyl)anthranilate <=> 1-(2-Carboxyphenylamino)-1-deoxy-D-ribulose 5-phosphate (R03509, EC 5.3.1.24). Catalysed by phosphoribosyl isomerase A: priA.
Step 4: 1-(2-Carboxyphenylamino)-1-deoxy-D-ribulose 5-phosphate <=> Indoleglycerol phosphate. 1-(2-Carboxyphenylamino)-1-deoxy-D-ribulose 5-phosphate <=> Indoleglycerol phosphate + CO2 + H2O (R03508, EC 4.1.1.48). Catalysed by indole-3-glycerol phosphate synthase: trpC (F6J85_08255).
Step 5: Indoleglycerol phosphate <=> L-Tryptophan. L-Serine + Indoleglycerol phosphate <=> L-Tryptophan + D-Glyceraldehyde 3-phosphate + H2O (R02722, EC 4.2.1.20). Catalysed by tryptophan synthase alpha chain: F6J85_00225, F6J85_08245; tryptophan synthase beta chain: trpB (F6J85_08250).

[Pantothenate biosynthesis, valine/L-aspartate => pantothenate (module M00119, partly present)]
Step 1: L-Valine <=> 3-Methyl-2-oxobutanoic acid. Reaction R01214 (F6J85_10215), as in step 5 of module M00019.
Step 2: 3-Methyl-2-oxobutanoic acid <=> 2-Dehydropantoate. Reaction R01226. No gene is listed for this step.
Step 3: 2-Dehydropantoate <=> (R)-Pantoate. (R)-Pantoate + NADP+ <=> 2-Dehydropantoate + NADPH + H+ (R02472, EC 1.1.1.169). Catalysed by 2-dehydropantoate 2-reductase: F6J85_04240, F6J85_15470.
Step 4: New starting compound: L-Aspartate <=> beta-Alanine. L-Aspartate <=> beta-Alanine + CO2 (R00489, EC 4.1.1.15). Catalysed by glutamate decarboxylase: F6J85_05565.
Step 5: (R)-Pantoate + beta-Alanine <=> Pantothenate. ATP + (R)-Pantoate + beta-Alanine <=> AMP + Diphosphate + Pantothenate (R02473, EC 6.3.2.1). Catalysed by pantoate--beta-alanine ligase: panC (F6J85_01250).

[Phenylalanine biosynthesis, chorismate => phenylpyruvate => phenylalanine (module M00024, partly present)]
Step 1: Chorismate <=> Prephenate (R01715, EC 5.4.99.5). Catalysed by chorismate mutase: F6J85_00365.
Step 2: Prephenate <=> Phenylpyruvate. Prephenate <=> Phenylpyruvate + H2O + CO2 (R01373, EC 4.2.1.51). Catalysed by prephenate dehydratase: pheA (F6J85_15440).
Step 3: Phenylpyruvate <=> L-Phenylalanine. L-Phenylalanine + 2-Oxoglutarate <=> Phenylpyruvate + L-Glutamate (R00694, EC 2.6.1.1, 2.6.1.9). Catalysed by aspartate aminotransferase: F6J85_13750; histidinol-phosphate aminotransferase: F6J85_05955, F6J85_17350.

[Further reactions]
- OPC8-CoA <=> trans-2-Enoyl-OPC8-CoA. OPC8-CoA + FAD <=> trans-2-Enoyl-OPC8-CoA + FADH2 (R07888, EC 1.3.3.6). Catalysed by acyl-CoA oxidase: F6J85_00870.
- 3-Oxo-OPC8-CoA <=> OPC6-CoA. OPC6-CoA + Acetyl-CoA <=> CoA + 3-Oxo-OPC8-CoA (R07891, EC 2.3.1.16). Catalysed by acetyl-CoA acyltransferase: F6J85_08710.
- OPC6-CoA <=> trans-2-Enoyl-OPC6-CoA. OPC6-CoA + FAD <=> trans-2-Enoyl-OPC6-CoA + FADH2 (R07892, EC 1.3.3.6). Catalysed by acyl-CoA oxidase: F6J85_00870.
- 3-Oxo-OPC6-CoA <=> OPC4-CoA. OPC4-CoA + Acetyl-CoA <=> CoA + 3-Oxo-OPC6-CoA (R07895, EC 2.3.1.16). Catalysed by acetyl-CoA acyltransferase: F6J85_08710.
- OPC4-CoA <=> trans-2-Enoyl-OPC4-CoA. OPC4-CoA + FAD <=> trans-2-Enoyl-OPC4-CoA + FADH2 (R07896, EC 1.3.3.6). Catalysed by acyl-CoA oxidase: F6J85_00870.
- 3-Oxo-OPC4-CoA <=> (+)-7-Isojasmonic acid CoA. (+)-7-Isojasmonic acid CoA + Acetyl-CoA <=> CoA + 3-Oxo-OPC4-CoA (R07899, EC 2.3.1.16). Catalysed by acetyl-CoA acyltransferase: F6J85_08710.
- Geranylgeranyl diphosphate <=> Prephytoene diphosphate. 2 Geranylgeranyl diphosphate <=> Diphosphate + Prephytoene diphosphate (R02065, EC 2.5.1.32). Catalysed by 15-cis-phytoene synthase: F6J85_10820.
- Prephytoene diphosphate <=> 15-cis-Phytoene. Prephytoene diphosphate <=> Diphosphate + 15-cis-Phytoene (R04218, EC 2.5.1.32). Catalysed by 15-cis-phytoene synthase: F6J85_10820.
- Acetyl-CoA <=> Acetoacetyl-CoA. 2 Acetyl-CoA <=> CoA + Acetoacetyl-CoA (R00238, EC 2.3.1.16, 2.3.1.9). Catalysed by acetyl-CoA C-acetyltransferase: F6J85_14695, F6J85_15950; acetyl-CoA acyltransferase: F6J85_08710.
- Chorismate <=> 2-Amino-2-deoxyisochorismate. 2-Amino-2-deoxyisochorismate + L-Glutamate <=> Chorismate + L-Glutamine (R08956, EC 2.6.1.86). Catalysed by 2-amino-4-deoxychorismate synthase: F6J85_05585.
- 2-Phosphoglycolate <=> Glycolate. 2-Phosphoglycolate + H2O <=> Glycolate + Orthophosphate (R01334, EC 3.1.3.18). Catalysed by phosphoglycolate phosphatase: F6J85_00215.
- Glycolate + Oxygen <=> Glyoxylate + Hydrogen peroxide (R00475, EC 1.1.3.15). Catalysed by glycolate dehydrogenase FAD-linked subunit: F6J85_04075.
- Hydrogen peroxide <=> Oxygen. 2 Hydrogen peroxide <=> Oxygen + 2 H2O (R00009, EC 1.11.1.6). Catalysed by catalase: F6J85_10350.
- Glycine <=> L-Serine. 5,10-Methylenetetrahydrofolate + Glycine + H2O <=> Tetrahydrofolate + L-Serine (R00945, EC 2.1.2.1). Catalysed by glycine hydroxymethyltransferase: F6J85_04095.
- Glycine <=> Ammonia. Glycine + Tetrahydrofolate + NAD+ <=> 5,10-Methylenetetrahydrofolate + Ammonia + CO2 + NADH + H+ (R01221, EC 1.4.1.27). Catalysed by glycine cleavage system P protein (glycine dehydrogenase): gcvP (F6J85_11050); dihydrolipoyl dehydrogenase: lpdA (F6J85_06600), lpdA (F6J85_08815); glycine cleavage system T protein (aminomethyltransferase): gcvT (F6J85_11060); glycine cleavage system H protein: gcvH (F6J85_11055).
- 2-Methoxy-6-all-trans-polyprenyl-1,4-benzoquinol <=> 5-Methoxy-2-methyl-3-(all-trans-polyprenyl)benzene-1,4-diol. S-Adenosyl-L-methionine + 2-Methoxy-6-all-trans-polyprenyl-1,4-benzoquinol <=> S-Adenosyl-L-homocysteine + 5-Methoxy-2-methyl-3-(all-trans-polyprenyl)benzene-1,4-diol (R09737, EC 2.1.1.201). Catalysed by demethylmenaquinone methyltransferase / 2-methoxy-6-polyprenyl-1,4-benzoquinol methylase: F6J85_14080.
- D-Fructose 6-phosphate <=> D-Mannose 6-phosphate. D-Mannose 6-phosphate <=> D-Fructose 6-phosphate (R00772, EC 5.3.1.8). Catalysed by mannose-6-phosphate isomerase: manA (F6J85_04800), F6J85_15680.
- D-Mannose 6-phosphate <=> D-Mannose 1-phosphate (R01818, EC 5.4.2.8). Catalysed by phosphomannomutase: F6J85_04500.
- D-Mannose 1-phosphate <=> GDP-mannose. GTP + D-Mannose 1-phosphate <=> Diphosphate + GDP-mannose (R00885, EC 2.7.7.13). Catalysed by mannose-1-phosphate guanylyltransferase: F6J85_04410.
- Anthraniloyl-CoA <=> 2-Methylquinolin-4-ol. Anthraniloyl-CoA + 2 Malonyl-CoA <=> 2-Methylquinolin-4-ol + 3 CO2 + 3 CoA (R12049, EC 2.3.1.-). Catalysed by acyl carrier protein: F6J85_09030.
- Indoleglycerol phosphate <=> Indole. Indoleglycerol phosphate <=> Indole + D-Glyceraldehyde 3-phosphate (R02340, EC 4.2.1.20). Catalysed by tryptophan synthase alpha chain: F6J85_00225, F6J85_08245; tryptophan synthase beta chain: trpB.
- L-Methionine <=> S-Adenosyl-L-methionine. Orthophosphate + Diphosphate + S-Adenosyl-L-methionine <=> ATP + L-Methionine + H2O (R00177, EC 2.5.1.6). Catalysed by S-adenosylmethionine synthetase: F6J85_08310.
- Acetyl-CoA + Oxaloacetate <=> Citrate. Citrate + CoA <=> Acetyl-CoA + H2O + Oxaloacetate (R00351, EC 2.3.3.1, 2.3.3.5). Catalysed by citrate synthase: F6J85_10980; 2-methylcitrate synthase: F6J85_15955.
- Citrate <=> cis-Aconitate. Citrate <=> cis-Aconitate + H2O (R01325, EC 4.2.1.3). Catalysed by aconitate hydratase A / 2-methylisocitrate dehydratase: F6J85_08725.
- cis-Aconitate <=> Isocitrate. Isocitrate <=> cis-Aconitate + H2O (R01900, EC 4.2.1.3). Catalysed by aconitate hydratase A / 2-methylisocitrate dehydratase: F6J85_08725.
- L-Arogenate <=> L-Phenylalanine. L-Arogenate <=> L-Phenylalanine + H2O + CO2 (R00691, EC 4.2.1.51). Catalysed by prephenate dehydratase: pheA.
- trans,trans-Farnesyl diphosphate <=> di-trans,poly-cis-Undecaprenyl diphosphate. trans,trans-Farnesyl diphosphate + 8 Isopentenyl diphosphate <=> di-trans,poly-cis-Undecaprenyl diphosphate + 8 Diphosphate (R06447, EC 2.5.1.31). Catalysed by undecaprenyl diphosphate synthase: F6J85_09135.
- Acyl-carrier protein + Malonyl-CoA <=> Malonyl-[acyl-carrier protein]. Malonyl-CoA + Acyl-carrier protein <=> CoA + Malonyl-[acyl-carrier protein] (R01626, EC 2.3.1.39). Catalysed by [acyl-carrier-protein] S-malonyltransferase: F6J85_09020.
- Acetyl-CoA <=> Malonyl-CoA. ATP + Acetyl-CoA + HCO3- <=> ADP + Orthophosphate + Malonyl-CoA (R00742, EC 6.4.1.2). Catalysed by acetyl-CoA/propionyl-CoA/long-chain acyl-CoA carboxylase, biotin carboxylase, biotin carboxyl carrier protein: F6J85_04515.
- Acetaldehyde <=> Acetate. Acetaldehyde + NAD+ + H2O <=> Acetate + NADH + H+ (R00710, EC 1.2.1.3). Catalysed by aldehyde dehydrogenase (NAD+): F6J85_16440.
- Acetate <=> Acetyl-CoA. ATP + Acetate + CoA <=> AMP + Diphosphate + Acetyl-CoA (R00235, EC 6.2.1.1). Catalysed by acetyl-CoA synthetase: acs (F6J85_12900).
- Propanoyl-CoA + Acetyl-CoA <=> 2-Methylacetoacetyl-CoA. Propanoyl-CoA + Acetyl-CoA <=> CoA + 2-Methylacetoacetyl-CoA (R00927, EC 2.3.1.16). Catalysed by acetyl-CoA acyltransferase: F6J85_08710.
- cis-beta-D-Glucosyl-2-hydroxycinnamate <=> cis-2-Hydroxycinnamate. cis-beta-D-Glucosyl-2-hydroxycinnamate + H2O <=> cis-2-Hydroxycinnamate + D-Glucose (R04998, EC 3.2.1.21). Catalysed by beta-glucosidase: F6J85_08215; beta-glucosidase: F6J85_00645, F6J85_14470.
- Malonyl-CoA <=> Dodecanoyl-[acyl-carrier protein]. Malonyl-CoA + Acetyl-CoA <=> Dodecanoyl-[acyl-carrier protein] (R11671). Catalysed by 3-oxoacyl-[acyl-carrier protein] reductase: F6J85_05305, F6J85_07560, F6J85_08885, F6J85_15000; [acyl-carrier-protein] S-malonyltransferase: F6J85_09020.
- L-Aspartate <=> Oxaloacetate. L-Aspartate + 2-Oxoglutarate <=> Oxaloacetate + L-Glutamate (R00355, EC 2.6.1.1). Catalysed by aspartate aminotransferase: F6J85_13750.
- Phosphoenolpyruvate + Glycerone <=> Pyruvate + Glycerone phosphate (R01012, EC 2.7.1.121). Catalysed by phosphoenolpyruvate---glycerone phosphotransferase subunit DhaK: dhaK (F6J85_05540), dhaK (F6J85_16520).
- Pyruvate <=> Phosphoenolpyruvate. ATP + Pyruvate + H2O <=> AMP + Phosphoenolpyruvate + Orthophosphate (R00199, EC 2.7.9.2). Catalysed by pyruvate, water dikinase: F6J85_06465.
- Pyruvate <=> Phosphoenolpyruvate. ATP + Pyruvate <=> ADP + Phosphoenolpyruvate (R00200, EC 2.7.1.40). Catalysed by pyruvate kinase: pyk (F6J85_08225).
